model_glucose_p_val_ethanol (bioasp/seed2lp): Lipopolysaccharide Biosynthesis / Recycling
Organism: Escherichia coli str. K-12 substr. MG1655
71 reactions and 56 genes.
The model file names no subsystems; reactions are grouped by the subsystem or pathway that their identifiers have in BiGG, VMH, KEGG or MetaCyc, so a group may be only a fragment of its pathway.

1. Enterobacterial common antigen transferase (flippase, cytoplasm to periplasm)
   Undecaprenyl-diphospho N-acetylglucosamine-N-acetylmannosaminuronate-N-acetamido-4,6-dideoxy-D-galactose [cytosol] -> Undecaprenyl-diphospho N-acetylglucosamine-N-acetylmannosaminuronate-N-acetamido-4,6-dideoxy-D-galactose [periplasm]
   Genes: wzxE [b3792]

2. Enterobacterial common antigen polymerase (periplasm)
   2 Undecaprenyl-diphospho N-acetylglucosamine-N-acetylmannosaminuronate-N-acetamido-4,6-dideoxy-D-galactose -> (enterobacterial common antigen)x2 undecaprenyl-diphosphate + H+ + Undecaprenyl diphosphate  (periplasm)
   Genes: wzyE [b3793] and wzzE [b3785]

3. Enterobacterial common antigen polymerase (periplasm)
   (enterobacterial common antigen)x2 undecaprenyl-diphosphate + Undecaprenyl-diphospho N-acetylglucosamine-N-acetylmannosaminuronate-N-acetamido-4,6-dideoxy-D-galactose -> (enterobacterial common antigen)x3 undecaprenyl-diphosphate + H+ + Undecaprenyl diphosphate  (periplasm)
   Genes: wzyE [b3793] and wzzE [b3785]

4. Enterobacterial common antigen polymerase (periplasm)
   (enterobacterial common antigen)x3 undecaprenyl-diphosphate + Undecaprenyl-diphospho N-acetylglucosamine-N-acetylmannosaminuronate-N-acetamido-4,6-dideoxy-D-galactose -> (enterobacterial common antigen)x4 undecaprenyl-diphosphate + H+ + Undecaprenyl diphosphate  (periplasm)
   Genes: wzyE [b3793] and wzzE [b3785]

5. Enterobacterial common antigen (x4) O-antigen ligase (periplasm)
   Core oligosaccharide lipid A + (enterobacterial common antigen)x4 undecaprenyl-diphosphate -> (enterobacterial common antigen)x4 core oligosaccharide lipid A + H+ + Undecaprenyl diphosphate  (periplasm)
   Genes: waaL [b3622]

6. Enterobacterial common antigen (x4) core oligosaccharide lipid A transport via ABC system (periplasm to extracellular)
   ATP [cytosol] + (enterobacterial common antigen)x4 core oligosaccharide lipid A [periplasm] + H2O [cytosol] -> ADP [cytosol] + (enterobacterial common antigen)x4 core oligosaccharide lipid A [extracellular space] + H+ [cytosol] + Phosphate [cytosol]
   Genes: lptA [b3200] and lptB [b3201] and lptC [b3199] and lptF [b4261] and lptG [b4262]

7. Lipid A core kinase (periplasm)
   Core oligosaccharide lipid A + Undecaprenyl diphosphate -> Core oligosaccharide lipid A diphosphate + Undecaprenyl phosphate  (periplasm)
   Genes: lpxT [b2174]

8. Core oligosaccharide lipid A diphosphate transport via ABC system (periplasm to extracellular)
   ATP [cytosol] + Core oligosaccharide lipid A diphosphate [periplasm] + H2O [cytosol] -> ADP [cytosol] + Core oligosaccharide lipid A diphosphate [extracellular space] + H+ [cytosol] + Phosphate [cytosol]
   Genes: lptA [b3200] and lptB [b3201] and lptC [b3199] and lptF [b4261] and lptG [b4262]

9. Undecaprenyl phosphate transport (cytoplasm to periplasm)
   Undecaprenyl phosphate [periplasm] -> Undecaprenyl phosphate [cytosol]

10. Undecaprenyl phosphate-L-Ara4FN transferase
   Undecaprenyl phosphate + Uridine 5''-diphospho-{beta}-4-deoxy-4-formamido-L-arabinose -> Undecaprenyl phosphate-4-amino-4-formyl-L-arabinose + UDP  (cytosol)
   Genes: arnC [b2254]

11. Undecaprenyl phosphate-L-Ara4FN formylase
   H2O + Undecaprenyl phosphate-4-amino-4-formyl-L-arabinose -> Formate + Undecaprenyl phosphate-4-amino-4-deoxy-L-arabinose  (cytosol)
   Genes: arnD [b2256]

12. Transport (cytoplasm to periplasm)
   Undecaprenyl phosphate-4-amino-4-deoxy-L-arabinose [cytosol] -> Undecaprenyl phosphate-4-amino-4-deoxy-L-arabinose [periplasm]
   Genes: arnE [b4544] and arnF [b2258]

13. 4-amino-4-deoxy-L-arabinotransferase (LPS lipid A modification, periplasmic face of membrane))
   Core oligosaccharide lipid A + Undecaprenyl phosphate-4-amino-4-deoxy-L-arabinose -> 4-Amino-4-deoxy-L-arabinose modified core oligosaccharide lipid A + Undecaprenyl phosphate  (periplasm)
   Genes: arnT [b2257]

14. Arabinose modified core oligosaccharide lipid A transport via ABC system (periplasm to extracellular)
   4-Amino-4-deoxy-L-arabinose modified core oligosaccharide lipid A [periplasm] + ATP [cytosol] + H2O [cytosol] -> 4-Amino-4-deoxy-L-arabinose modified core oligosaccharide lipid A [extracellular space] + ADP [cytosol] + H+ [cytosol] + Phosphate [cytosol]
   Genes: lptA [b3200] and lptB [b3201] and lptC [b3199] and lptF [b4261] and lptG [b4262]

15. KDO(2)-lipid IV A transport via ABC system (periplasm to extracellular)
   ATP [cytosol] + H2O [cytosol] + KDO(2)-lipid IV(A) [periplasm] -> ADP [cytosol] + H+ [cytosol] + KDO(2)-lipid IV(A) [extracellular space] + Phosphate [cytosol]
   Genes: lptA [b3200] and lptB [b3201] and lptC [b3199] and lptF [b4261] and lptG [b4262]

16. 3-deoxy -D-manno-octulosonic -acid 8-phosphate synthase, EC 2.5.1.55
   D-Arabinose 5-phosphate + H2O + Phosphoenolpyruvate -> 3-Deoxy-D-manno-octulosonate 8-phosphate + Phosphate  (cytosol)
   Genes: kdsA [b1215]

17. 3-deoxy-manno-octulosonate-8-phosphatase, EC 3.1.3.45
   H2O + 3-Deoxy-D-manno-octulosonate 8-phosphate -> 3-Deoxy-D-manno-2-octulosonate + Phosphate  (cytosol)
   Genes: kdsC [b3198]

18. 3-deoxy-manno-octulosonate cytidylyltransferase, EC 2.7.7.38
   CTP + 3-Deoxy-D-manno-2-octulosonate -> CMP-3-deoxy-D-manno-octulosonate + Diphosphate  (cytosol)
   Genes: kdsB [b0918]

19. 3-deoxy-D-manno-octulosonic acid transferase, EC 2.4.99.12
   CMP-3-deoxy-D-manno-octulosonate + 2,3,2'3'-Tetrakis(beta-hydroxymyristoyl)-D-glucosaminyl-1,6-beta-D-glucosamine 1,4'-bisphosphate -> CMP + H+ + KDO-lipid IV(A)  (cytosol)
   Genes: waaA [b3633]

20. 3-deoxy-D-manno-octulosonic acid transferase, EC 2.4.99.13
   CMP-3-deoxy-D-manno-octulosonate + KDO-lipid IV(A) -> CMP + H+ + KDO(2)-lipid IV(A)  (cytosol)
   Genes: waaA [b3633]

21. Endotoxin Synthesis (lauroyl transferase), EC 2.3.1.241
   Dodecanoyl-ACP (n-C12:0ACP) + KDO(2)-lipid IV(A) -> Acyl carrier protein + KDO(2)-lipid IV(A) with laurate  (cytosol)
   Genes: lpxL [b1054]

22. UDP-N-acetylglucosamine acyltransferase, EC 2.3.1.129
   (R)-3-Hydroxytetradecanoyl-[acyl-carrier protein] + UDP-N-acetyl-D-glucosamine <-> Acyl carrier protein + UDP-3-O-(3-hydroxytetradecanoyl)-N-acetylglucosamine  (cytosol)
   Genes: acpP [b1094] and lpxA [b0181]

23. UDP-3-O-acetylglucosamine deacetylase, EC 3.5.1.108
   H2O + UDP-3-O-(3-hydroxytetradecanoyl)-N-acetylglucosamine -> Acetate + UDP-3-O-(3-hydroxytetradecanoyl)-D-glucosamine  (cytosol)
   Genes: lpxC [b0096]

24. UDP-3-O-(3-hydroxymyristoyl)glucosamine acyltransferase, EC 2.3.1.191
   (R)-3-Hydroxytetradecanoyl-[acyl-carrier protein] + UDP-3-O-(3-hydroxytetradecanoyl)-D-glucosamine -> Acyl carrier protein + H+ + UDP-2,3-bis(3-hydroxytetradecanoyl)glucosamine  (cytosol)
   Genes: lpxD [b0179]

25. Lipid A disaccaride synthase, EC 2.4.1.182
   2,3-Bis(3-hydroxytetradecanoyl)-beta-D-glucosaminyl 1-phosphate + UDP-2,3-bis(3-hydroxytetradecanoyl)glucosamine -> H+ + Lipid A Disaccharide + UDP  (cytosol)
   Genes: lpxB [b0182]

26. Tetraacyldisaccharide 4'kinase, EC 2.7.1.130
   ATP + Lipid A Disaccharide -> ADP + H+ + 2,3,2'3'-Tetrakis(beta-hydroxymyristoyl)-D-glucosaminyl-1,6-beta-D-glucosamine 1,4'-bisphosphate  (cytosol)
   Genes: lpxK [b0915]

27. UDP-sugar hydrolase, EC 3.6.1.54
   H2O + UDP-2,3-bis(3-hydroxytetradecanoyl)glucosamine -> 2 H+ + 2,3-Bis(3-hydroxytetradecanoyl)-beta-D-glucosaminyl 1-phosphate + UMP  (cytosol)
   Genes: lpxH [b0524]

28. Endotoxin Synthesis (myristoyl transferase), EC 2.3.1.243
   KDO(2)-lipid IV(A) with laurate + Myristoyl-ACP (n-C14:0ACP) -> Acyl carrier protein + KDO(2)-lipid (A)  (cytosol)
   Genes: lpxM [b1855]

29. Heptosyltransferase I (LPS core synthesis), EC 2.4
   ADP-L-glycero-D-manno-heptose + KDO(2)-lipid (A) -> ADP + H+ + Heptosyl-kdo2-lipidA  (cytosol)
   Genes: waaC [b3621]

30. Heptosyltransferase II (LPS core synthesis), EC 2
   ADP-L-glycero-D-manno-heptose + Heptosyl-kdo2-lipidA -> ADP + H+ + Heptosyl-heptosyl-kdo2-lipidA  (cytosol)
   Genes: waaF [b3620]

31. LPS heptose kinase I (LPS core synthesis)
   ATP + Heptosyl-heptosyl-kdo2-lipidA -> ADP + H+ + Phospho-heptosyl-heptosyl-kdo2-lipidA  (cytosol)
   Genes: waaP [b3630]

32. Heptosyltransferase III (LPS core synthesis)
   ADP-L-glycero-D-manno-heptose + Phospho-heptosyl-heptosyl-kdo2-lipidA -> ADP + H+ + Heptosyl-phospho-heptosyl-heptosyl-kdo2-lipidA  (cytosol)
   Genes: waaQ [b3632]

33. LPS heptose kinase II (LPS core synthesis)
   ATP + Heptosyl-phospho-heptosyl-heptosyl-kdo2-lipidA -> ADP + H+ + Phospho-heptosyl-phospho-heptosyl-heptosyl-kdo2-lipidA  (cytosol)
   Genes: waaY [b3625]

34. 3-deoxy-D-manno-octulosonic acid transferase III (LPS core biosynthesis)
   CMP-3-deoxy-D-manno-octulosonate + Phospho-heptosyl-phospho-heptosyl-heptosyl-kdo2-lipidA -> CMP + H+ + Kdo-phospho-heptosyl-phospho-heptosyl-heptosyl-kdo2-lipidA  (cytosol)
   Genes: waaZ [b3624]

35. Rhamnosyltransferase I (LPS core biosynthesis)
   DTDP-L-rhamnose + Kdo-phospho-heptosyl-phospho-heptosyl-heptosyl-kdo2-lipidA -> DTDP + H+ + Inner core oligosaccharide lipid A (E coli)  (cytosol)
   Genes: waaS [b3629]

36. Glucosyltransferase I (LPS core synthesis)
   Inner core oligosaccharide lipid A (E coli) + UDPglucose -> Glucosyl-inner core oligosaccharide lipid A + H+ + UDP  (cytosol)
   Genes: waaG [b3631]

37. Galactosyltransferase I (LPS core synthesis)
   Glucosyl-inner core oligosaccharide lipid A + UDPglucose -> Galactosyl-glucosyl-inner core oligosaccharide lipid A + H+ + UDP  (cytosol)
   Genes: waaB [b3628]

38. Glucosyltransferase II (LPS core synthesis)
   Galactosyl-glucosyl-inner core oligosaccharide lipid A + UDPglucose -> Glucosyl-galactosyl-glucosyl-inner core oligosaccharide lipid A + H+ + UDP  (cytosol)
   Genes: waaO [b3627]

39. Glucosyltransferase III (LPS core synthesis)
   Glucosyl-galactosyl-glucosyl-inner core oligosaccharide lipid A + UDPglucose -> Glucosyl-glucosyl-galactosyl-glucosyl-inner core oligosaccharide lipid A + H+ + UDP  (cytosol)
   Genes: waaJ [b3626]

40. Heptosyltransferase IV (LPS core synthesis), EC 2.4.1.56
   ADP-L-glycero-D-manno-heptose + Glucosyl-glucosyl-galactosyl-glucosyl-inner core oligosaccharide lipid A -> ADP + Core oligosaccharide lipid A + H+  (cytosol)
   Genes: waaU [b3623]

41. Core oligosaccharide lipid A transport via ABC system (periplasm)
   ATP [cytosol] + Core oligosaccharide lipid A [cytosol] + H2O [cytosol] -> ADP [cytosol] + Core oligosaccharide lipid A [periplasm] + H+ [cytosol] + Phosphate [cytosol]
   Genes: msbA [b0914]

42. Core oligosaccharide lipid A transport via ABC system (periplasm to extracellular)
   ATP [cytosol] + Core oligosaccharide lipid A [periplasm] + H2O [cytosol] -> ADP [cytosol] + Core oligosaccharide lipid A [extracellular space] + H+ [cytosol] + Phosphate [cytosol]
   Genes: lptA [b3200] and lptB [b3201] and lptC [b3199] and lptF [b4261] and lptG [b4262]

43. Core oligosaccharide lipid A:hexadecanoate transferase (n-C16:0) (extracellular membrane)
   Core oligosaccharide lipid A + H+ + Hexadecanoate (n-C16:0) -> H2O + Hepta-acylated core oligosaccharide lipid A (E. coli)  (extracellular space)
   Genes: pagP [b0622]

44. O16 anitgen (x4) ligase (periplasm)
   Core oligosaccharide lipid A + (O16 antigen)x4 undecaprenyl diphosphate -> H+ + (O16 antigen)x4 core oligosaccharide lipid A + Undecaprenyl diphosphate  (periplasm)
   Genes: waaL [b3622]

45. O16 antigen (x4) core oligosaccharide lipid A transport via ABC system (periplasm to extracellular)
   ATP [cytosol] + H2O [cytosol] + (O16 antigen)x4 core oligosaccharide lipid A [periplasm] -> ADP [cytosol] + H+ [cytosol] + (O16 antigen)x4 core oligosaccharide lipid A [extracellular space] + Phosphate [cytosol]
   Genes: lptA [b3200] and lptB [b3201] and lptC [b3199] and lptF [b4261] and lptG [b4262]

46. Lipid A transport via ABC system (periplasm)
   ATP [cytosol] + H2O [cytosol] + KDO(2)-lipid (A) [cytosol] -> ADP [cytosol] + H+ [cytosol] + KDO(2)-lipid (A) [periplasm] + Phosphate [cytosol]
   Genes: msbA [b0914]

47. Lipid A transport via ABC system (periplasm to extracellular)
   ATP [cytosol] + H2O [cytosol] + KDO(2)-lipid (A) [periplasm] -> ADP [cytosol] + H+ [cytosol] + KDO(2)-lipid (A) [extracellular space] + Phosphate [cytosol]
   Genes: lptA [b3200] and lptB [b3201] and lptC [b3199] and lptF [b4261] and lptG [b4262]

48. Lipid A:hexadecanoate transferase (n-C16:0) (extracellular membrane)
   H+ + Hexadecanoate (n-C16:0) + KDO(2)-lipid (A) -> H2O + Hepta-acylated KDO(2)-lipid (A)  (extracellular space)
   Genes: pagP [b0622]

49. Phosphoethanolamine transferase (c-C16:1)
   KDO(2)-lipid (A) + Phosphatidylethanolamine (dihexadec-9enoyl, n-C16:1) -> 1,2-Diacyl-sn-glycerol (dihexadec-9-enoyl, n-C16:1) + Phosphoethanolamine KDO(2)-lipid (A)  (periplasm)
   Genes: eptB [b3546]

50. Phosphoethanolamine lipid A transport via ABC system (periplasm to extracellular)
   ATP [cytosol] + Phosphoethanolamine KDO(2)-lipid (A) [periplasm] + H2O [cytosol] -> ADP [cytosol] + Phosphoethanolamine KDO(2)-lipid (A) [extracellular space] + H+ [cytosol] + Phosphate [cytosol]
   Genes: lptA [b3200] and lptB [b3201] and lptC [b3199] and lptF [b4261] and lptG [b4262]

51. Phosphoethanolamine transferase (c-C16:1)
   KDO(2)-lipid (A) + Phosphatidylethanolamine (dioctadec-11-enoyl, n-C18:1) -> 1,2-Diacyl-sn-glycerol (dioctadec-11-enoyl, n-C18:1) + Phosphoethanolamine KDO(2)-lipid (A)  (periplasm)
   Genes: eptB [b3546]

52. Endotoxin Synthesis (palmitoleoyl ACP)
   Cis-hexadec-9-enoyl-[acyl-carrier protein] (n-C16:1) + KDO(2)-lipid IV(A) -> Acyl carrier protein + KDO(2)-lipid IV(A) with palmitoleoyl  (cytosol)
   Genes: lpxP [b2378]

53. Endotoxin Synthesis (myristoyl transferase)
   KDO(2)-lipid IV(A) with palmitoleoyl + Myristoyl-ACP (n-C14:0ACP) -> Acyl carrier protein + Cold adapted KDO(2)-lipid (A)  (cytosol)
   Genes: lpxM [b1855]

54. Lipid (cold) A transport via ABC system (periplasm)
   ATP [cytosol] + H2O [cytosol] + Cold adapted KDO(2)-lipid (A) [cytosol] -> ADP [cytosol] + H+ [cytosol] + Cold adapted KDO(2)-lipid (A) [periplasm] + Phosphate [cytosol]
   Genes: msbA [b0914]

55. Cold lipid A transport via ABC system (periplasm to extracellular)
   ATP [cytosol] + H2O [cytosol] + Cold adapted KDO(2)-lipid (A) [periplasm] -> ADP [cytosol] + H+ [cytosol] + Cold adapted KDO(2)-lipid (A) [extracellular space] + Phosphate [cytosol]
   Genes: lptA [b3200] and lptB [b3201] and lptC [b3199] and lptF [b4261] and lptG [b4262]

56. Rhamanosyl-N-acetylglucosamyl-undecaprenyl diphosphate O-acetyltransferase (LPS O16 antigen biosynthesis)
   Acetyl-CoA + Rhamanosyl-N-acetylglucosamyl-undecaprenyl diphosphate -> O-acetyl-rhamanosyl-N-acetylglucosamyl-undecaprenyl diphosphate + Coenzyme A  (cytosol)
   Genes: wbbJ [b2033]

57. Glucosyltransferase I (LPS O16 antigen biosynthesis)
   O-acetyl-rhamanosyl-N-acetylglucosamyl-undecaprenyl diphosphate + UDPglucose -> Glucosyl-O-acetyl-rhamanosyl-N-acetylglucosamyl-undecaprenyl diphosphate + H+ + UDP  (cytosol)
   Genes: wbbK [b2032]

58. Galactofuranosyltransferase (LPS O16 antigen biosynthesis)
   Glucosyl-O-acetyl-rhamanosyl-N-acetylglucosamyl-undecaprenyl diphosphate + UDP-D-galacto-1,4-furanose -> Galactofuranosyl-glucosyl-O-acetyl-rhamanosyl-N-acetylglucosamyl-undecaprenyl diphosphate + H+ + UDP  (cytosol)
   Genes: wbbI [b2034]

59. Glucosyltransferase II (LPS O16 antigen biosynthesis)
   Galactofuranosyl-glucosyl-O-acetyl-rhamanosyl-N-acetylglucosamyl-undecaprenyl diphosphate + UDPglucose -> H+ + O16 antigen undecaprenyl diphosphate + UDP  (cytosol)

60. O16 antigen (flippase, cytoplasm to periplasm)
   O16 antigen undecaprenyl diphosphate [cytosol] -> O16 antigen undecaprenyl diphosphate [periplasm]
   Genes: rfbX [b2037]

61. O16 antigen polymerase (periplasm)
   2 O16 antigen undecaprenyl diphosphate -> H+ + (O16 antigen)x2 undecaprenyl diphosphate + Undecaprenyl diphosphate  (periplasm)
   Genes: wbbH [b2035] and wzzB [b2027]

62. O16 antigen polymerase (periplasm)
   (O16 antigen)x2 undecaprenyl diphosphate + O16 antigen undecaprenyl diphosphate -> H+ + (O16 antigen)x3 undecaprenyl diphosphate + Undecaprenyl diphosphate  (periplasm)
   Genes: wbbH [b2035] and wzzB [b2027]

63. O16 antigen polymerase (periplasm)
   (O16 antigen)x3 undecaprenyl diphosphate + O16 antigen undecaprenyl diphosphate -> H+ + (O16 antigen)x4 undecaprenyl diphosphate + Undecaprenyl diphosphate  (periplasm)
   Genes: wbbH [b2035] and wzzB [b2027]

64. Sedoheptulose 7-phosphate isomerase, EC 5.3.1.28
   Sedoheptulose 7-phosphate -> D-Glycero-D-manno-heptose 7-phosphate  (cytosol)
   Genes: gmhA [b0222]

65. D-glycero-D-manno-heptose 7-phosphate kinase
   ATP + D-Glycero-D-manno-heptose 7-phosphate -> ADP + D-Glycero-D-manno-heptose 1,7-bisphosphate + H+  (cytosol)
   Genes: hldE [b3052]

66. D-glycero-D-manno-heptose 1,7-bisphosphate phosphatase
   D-Glycero-D-manno-heptose 1,7-bisphosphate + H2O -> D-Glycero-D-manno-heptose 1-phosphate + Phosphate  (cytosol)
   Genes: gmhB [b0200]

67. D-glycero-D-manno-hepose 1-phosphate adenyltransferase, EC 2.7.7.70
   ATP + D-Glycero-D-manno-heptose 1-phosphate + H+ -> ADP-D-glycero-D-manno-heptose + Diphosphate  (cytosol)
   Genes: hldE [b3052]

68. ADP-D-glycero-D-manno-heptose epimerase, EC 5.1.3.20
   ADP-D-glycero-D-manno-heptose -> ADP-L-glycero-D-manno-heptose  (cytosol)
   Genes: rfaD [b3619]

69. UDP-glucuronate C-4'' decarboxylase, EC 1.1.1.305
   Nicotinamide adenine dinucleotide + UDP-D-glucuronate -> CO2 + Nicotinamide adenine dinucleotide - reduced + UDP-4-keto-pyranose  (cytosol)
   Genes: arnA [b2255]

70. UDP-4''-ketopentose:UDP-4-amino-4-deoxy-L-arabinose aminotransferase, EC 2.6.1.87
   L-Glutamate + UDP-4-keto-pyranose <-> 2-Oxoglutarate + Uridine 5''-diphospho-{beta}-4-deoxy-4-amino-L-arabinose  (cytosol)
   Genes: arnB [b2253]

71. UDP-L-Ara4N formyltransferase, EC 2.1.2.13
   10-Formyltetrahydrofolate + Uridine 5''-diphospho-{beta}-4-deoxy-4-amino-L-arabinose -> H+ + 5,6,7,8-Tetrahydrofolate + Uridine 5''-diphospho-{beta}-4-deoxy-4-formamido-L-arabinose  (cytosol)
   Genes: arnA [b2255]

Genes: lptA, lptB, lptC, lptF, lptG, rfaD, lpxT, msbA, lpxL, lpxM, lpxP, waaL, wzyE, wzzE, wzxE, waaG, waaO, waaB, waaJ, hldE, waaP, gmhB, waaY, waaC, waaF, waaQ, waaU, kdsB, kdsC, kdsA, arnT, lpxB, pagP, waaA, waaZ, wbbH, wzzB, wbbJ, rfbX, wbbI, wbbK, eptB, gmhA, lpxK, lpxD, acpP, lpxA, lpxH, waaS, arnA, arnB, lpxC, arnE, arnF, arnD, arnC